Pathway: alpha-Linolenic acid metabolism - Variovorax sp. PAMC28562
KEGG pathway vax00592
Organism: Variovorax sp. PAMC28562 (Prokaryotes > Bacteria > Betaproteobacteria > Variovorax)
Derived from the reference map by orthology, which does not show that the pathway is active here.
Class: Metabolism > Lipid metabolism

[Reactions]
* 3-Oxo-OPC8-CoA => OPC6-CoA. OPC6-CoA + Acetyl-CoA <=> CoA + 3-Oxo-OPC8-CoA (R07891, EC 2.3.1.16). Catalysed by acetyl-CoA acyltransferase: H7F36_03795, H7F36_08700, H7F36_16610.
* 3-Oxo-OPC6-CoA => OPC4-CoA. OPC4-CoA + Acetyl-CoA <=> CoA + 3-Oxo-OPC6-CoA (R07895, EC 2.3.1.16). Catalysed by acetyl-CoA acyltransferase: H7F36_03795, H7F36_08700, H7F36_16610.
* 3-Oxo-OPC4-CoA => (+)-7-Isojasmonic acid CoA. (+)-7-Isojasmonic acid CoA + Acetyl-CoA <=> CoA + 3-Oxo-OPC4-CoA (R07899, EC 2.3.1.16). Catalysed by acetyl-CoA acyltransferase: H7F36_03795, H7F36_08700, H7F36_16610.
* Phosphatidylcholine => (9Z,12Z,15Z)-Octadecatrienoic acid. Phosphatidylcholine + H2O <=> 1-Acyl-sn-glycero-3-phosphocholine + (9Z,12Z,15Z)-Octadecatrienoic acid (R07859, EC 3.1.1.4). Catalysed by phospholipase A1/A2: H7F36_02715.
* Phosphatidylcholine => (9Z,12Z,15Z)-Octadecatrienoic acid. Phosphatidylcholine + H2O <=> 2-Acyl-sn-glycero-3-phosphocholine + (9Z,12Z,15Z)-Octadecatrienoic acid (R07860, EC 3.1.1.32). Catalysed by phospholipase A1/A2: H7F36_02715.
